One subsystem of B_fragilis_NCTC9343 (cumbof/muODE), a genome-scale metabolic model of an organism or community that the file does not name: 10 reactions and 6 genes.

reaction | equation | compartment | EC | gene rule | PMID
Acetate:CoA ligase (AMP-forming) | ATP + CoA + Acetate => H+ + AMP + PPi + Acetyl-CoA | cytosol | 6.2.1.1 | NC_003228_3_453 | -
pyruvate ferredoxin oxidoreductase | CO2 + H+ + Acetyl-CoA + 2 Reducedferredoxin <=> Pyruvate + CoA + 2 Oxidizedferredoxin | cytosol | 1.2.7.1 | - | -
ATP:acetate phosphotransferase | ATP + Acetate <=> ADP + Acetylphosphate | cytosol | 2.7.2.1 | NC_003228_3_2135 or NC_003228_3_403 | -
ATP:acetate adenylyltransferase | ATP + Acetate => PPi + Acetyl adenylate | cytosol | 6.2.1.1 | NC_003228_3_453 | -
acetyl adenylate:CoA acetyltransferase | CoA + Acetyl adenylate => H+ + AMP + Acetyl-CoA | cytosol | 6.2.1.1 | NC_003228_3_453 | -
Formate:tetrahydrofolate ligase (ADP-forming) | ATP + Formate + Tetrahydrofolate => ADP + Phosphate + 10-Formyltetrahydrofolate | cytosol | 6.3.4.3 | NC_003228_3_2165 | -
5,10-Methenyltetrahydrofolate 5-hydrolase(decyclizing) | H2O + 5-10-Methenyltetrahydrofolate <=> H+ + 10-Formyltetrahydrofolate | cytosol | 3.5.4.9 | NC_003228_3_2989 | -
glycine synthase | NAD + Glycine + Tetrahydrofolate => CO2 + NADH + NH3 + 5-10-Methylenetetrahydrofolate | cytosol | 1.4.4.2 | NC_003228_3_1988 | -
5,10-methylenetetrahydrofolate:NADP+ oxidoreductase | NADP + 5-10-Methylenetetrahydrofolate <=> NADPH + 5-10-Methenyltetrahydrofolate | cytosol | 1.5.1.5 | NC_003228_3_2989 | -
ATP:propanoate phosphotransferase | ATP + Propionate <=> ADP + Propionyl phosphate | cytosol | 2.7.2.15, 2.7.2.1 | NC_003228_3_2135 or NC_003228_3_403 | -

Subsystem: reductive glycine pathway of autotrophic CO2 fixation